AGORA2 Salmonella enterica subsp enterica serovar Enteritidis str 81 2625: genome-scale metabolic model of Salmonella enterica subsp enterica serovar Enteritidis str 81 2625 (version 2.01)
AGORA2 reconstructs the metabolism of human-associated microbes: drafts from KBase/ModelSEED refined with the DEMETER pipeline (Heinken et al. 2023, PMID 36658342).

The model has 1878 reactions, 1535 metabolites and 947 genes. Metabolites by compartment: cytosol 1161, extracellular space 187, periplasm 187.

Subsystems (reactions, genes):
- Transport, periplasmatic: 404, 0
- Exchange/demand reaction: 205, 103
- Glycerophospholipid metabolism: 189, 26
- Fatty acid synthesis: 127, 8
- Nucleotide interconversion: 75, 43
- Vitamin B12 metabolism: 36, 29
- Glycolysis/gluconeogenesis: 35, 36
- Cell wall biosynthesis: 35, 23
- Arginine and proline metabolism: 33, 33
- Valine, leucine, and isoleucine metabolism: 31, 33
- Reactions with no subsystem: 31, 17
- Lipopolysaccharide biosynthesis: 30, 24
- Pentose phosphate pathway: 28, 29
- Ubiquinone and other terpenoid-quinone biosynthesis: 24, 18
- Pyruvate metabolism: 23, 32
- Folate metabolism: 23, 18
- Pyrimidine synthesis: 23, 17
- Citric acid cycle: 22, 33
- Starch and sucrose metabolism: 21, 14
- Methionine and cysteine metabolism: 20, 22
- Fructose and mannose metabolism: 19, 20
- Peptide metabolism: 18, 6
- Glycine, serine, alanine, and threonine metabolism: 18, 24
- NAD metabolism: 18, 19
- Biotin metabolism: 17, 9
- Histidine metabolism: 17, 15
- Pentose and glucuronate interconversions: 16, 18
- Aminosugar metabolism: 16, 16
- Lysine metabolism: 15, 12
- Terpenoid backbone biosynthesis: 15, 9
- Tyrosine metabolism: 14, 17
- Vitamin B6 metabolism: 13, 13
- Purine catabolism: 13, 13
- Purine synthesis: 13, 12
- Vitamin B2 metabolism: 13, 14
- CoA synthesis: 12, 11
- Thiamine metabolism: 12, 13
- Pyrimidine catabolism: 12, 9
- Propanoate metabolism: 11, 17
- Drug metabolism: 11, 2
- Phenylalanine metabolism: 11, 21
- Glyoxylate and dicarboxylate metabolism: 11, 22
- Butanoate metabolism: 10, 10
- Fatty acid oxidation: 10, 7
- Alanine and aspartate metabolism: 10, 17
- Glutamate metabolism: 9, 15
- Tryptophan metabolism: 9, 12
- Heme synthesis: 9, 8
- Galactose metabolism: 9, 10
- Glutathione metabolism: 8, 11
- Urea cycle: 7, 10
- Ascorbate and aldarate metabolism: 6, 4
- Sulfur metabolism: 6, 9
- Unassigned: 6, 12
- Others: 5, 6
- Beta-alanine metabolism: 4, 3
- Nucleotide salvage pathway: 4, 4
- Cholesterol metabolism: 4, 3
- Tetrahydrobiopterin metabolism: 3, 2
- Plant polysaccharide degradation: 3, 1
- Inositol phosphate metabolism: 3, 1
- Nitrogen metabolism: 3, 2
- ROS detoxification: 3, 6
- Biosynthesis of siderophore group nonribosomal peptides: 2, 2
- Nucleotide sugar metabolism: 2, 4
- tRNA Charging: 2, 2
- Carbon fixation pathways in prokaryotes: 1, 2
- Phosphonate and phosphinate metabolism: 1, 1
- Aminobenzoate degradation: 1, 2
- Transport, extracellular: 1, 0
- Miscellaneous: 1, 2
- Squalene and cholesterol synthesis: 1, 1
- Aminophosphonate metabolism: 1, 1
- Oxidative phosphorylation: 1, 1
- Lipoate metabolism: 1, 2
- Selenoamino acid metabolism: 1, 1
- Naphthalene degradation: 1, 1